One subsystem of SGB_006 (petemeng/metagenomics-best-practices), a genome-scale metabolic model of an organism or community that the file does not name: 22 reactions and 14 genes.

1. methyloxaloacetate carboxy-lyase (2-oxobutanoate-forming), EC 4.1.1.112
   H+ + Methyloxaloacetate => CO2 + 2-Oxobutyrate  (cytosol)
   Genes: SGB_006__k141_14946_10 or SGB_006__k141_33522_3 or SGB_006__k141_41651_2 or SGB_006__k141_901_4

2. (S)-2-Aceto-2-hydroxybutanoate pyruvate-lyase (carboxylating), EC 2.2.1.6
   2-Hydroxyethyl-ThPP + 2-Oxobutyrate <=> TPP + 2-Aceto-2-hydroxybutanoate  (cytosol)
   Genes: SGB_006__k141_16279_8 and (SGB_006__k141_17799_2 or SGB_006__k141_53500_1)

3. pyruvate:thiamin diphosphate acetaldehydetransferase (decarboxylating), EC 1.2.4.1
   H+ + Pyruvate + TPP => CO2 + 2-Hydroxyethyl-ThPP  (cytosol)
   Genes: (SGB_006__k141_16279_8 or SGB_006__k141_52449_2) and (SGB_006__k141_17799_2 or SGB_006__k141_53500_1)

4. 2-Acetolactate pyruvate-lyase (carboxylating), EC 2.2.1.6
   ALCTT + TPP <=> Pyruvate + 2-Hydroxyethyl-ThPP  (cytosol)
   Genes: SGB_006__k141_16279_8 and (SGB_006__k141_17799_2 or SGB_006__k141_53500_1)

5. pyruvate:pyruvate acetaldehydetransferase (decarboxylating), EC 2.2.1.6
   H+ + 2 Pyruvate => CO2 + ALCTT  (cytosol)
   Genes: SGB_006__k141_16279_8 and (SGB_006__k141_17799_2 or SGB_006__k141_53500_1)

6. 2,3-Dihydroxy-3-methylbutanoate:NADP+ oxidoreductase (isomerizing), EC 1.1.1.86
   H+ + ALCTT + NADPH => NADP + 2,3-Dihydroxy-isovalerate  (cytosol)
   Genes: SGB_006__k141_41887_1

7. 2,3-Dihydroxy-3-methylbutanoate hydro-lyase, EC 4.2.1.9
   2,3-Dihydroxy-isovalerate => H2O + 3-Methyl-2-oxobutanoate  (cytosol)
   Genes: SGB_006__k141_38679_1 or SGB_006__k141_46471_1

8. L-Valine:2-oxoglutarate aminotransferase, EC 2.6.1.6, 2.6.1.42
   2-Oxoglutarate + L-Valine <=> L-Glutamate + 3-Methyl-2-oxobutanoate  (cytosol)
   Genes: SGB_006__k141_12760_2 or SGB_006__k141_36432_2 or SGB_006__k141_54292_2

9. L-Leucine:2-oxoglutarate aminotransferase, EC 2.6.1.6, 2.6.1.42
   2-Oxoglutarate + L-Leucine <=> L-Glutamate + 4MOP  (cytosol)
   Genes: SGB_006__k141_12760_2 or SGB_006__k141_36432_2 or SGB_006__k141_54292_2

10. L-Isoleucine:2-oxoglutarate aminotransferase, EC 2.6.1.6, 2.6.1.42
   2-Oxoglutarate + L-Isoleucine <=> L-Glutamate + 3MOP  (cytosol)
   Genes: SGB_006__k141_12760_2 or SGB_006__k141_36432_2 or SGB_006__k141_54292_2

11. (R)-2,3-Dihydroxy-3-methylbutanoate:NADP+ oxidoreductase (isomerizing), EC 1.1.1.86
   NADP + 2,3-Dihydroxy-isovalerate <=> H+ + NADPH + 2-Oxo-3-hydroxyisovalerate  (cytosol)
   Genes: SGB_006__k141_41887_1

12. (S)-2-Acetolactate methylmutase, EC 1.1.1.86
   (2S)-2-hydroxy-2-methyl-3-oxobutanoate <=> 2-Oxo-3-hydroxyisovalerate  (cytosol)
   Genes: SGB_006__k141_41887_1

13. pyruvate:2-oxobutanoate acetaldehydetransferase (decarboxylating), EC 2.2.1.6
   H+ + Pyruvate + 2-Oxobutyrate => CO2 + 2-Aceto-2-hydroxybutanoate  (cytosol)
   Genes: SGB_006__k141_16279_8 and (SGB_006__k141_17799_2 or SGB_006__k141_53500_1)

14. (S)-2-Aceto-2-hydroxybutanoate:NADP+ oxidoreductase (isomerizing), EC 1.1.1.86
   2-Aceto-2-hydroxybutanoate <=> (R)-3-Hydroxy-3-methyl-2-oxopentanoate  (cytosol)
   Genes: SGB_006__k141_41887_1

15. (R)-2,3-Dihydroxy-3-methylpentanoate:NADP+ oxidoreductase (isomerizing), EC 1.1.1.86
   NADP + 2,3-Dihydroxy-3-methylvalerate <=> H+ + NADPH + (R)-3-Hydroxy-3-methyl-2-oxopentanoate  (cytosol)
   Genes: SGB_006__k141_41887_1

16. ketol-acid reductoisomerase (2-Acetolactate), EC 1.1.1.86
   H+ + NADPH + 2-Aceto-2-hydroxybutanoate <=> NADP + 2,3-Dihydroxy-3-methylvalerate  (cytosol)
   Genes: SGB_006__k141_41887_1

17. (R)-2,3-Dihydroxy-3-methylpentanoate hydro-lyase, EC 4.2.1.9
   2,3-Dihydroxy-3-methylvalerate => H2O + 3MOP  (cytosol)
   Genes: SGB_006__k141_38679_1 or SGB_006__k141_46471_1

18. dihydroxy-acid dehydratase (2,3-dihydroxy-3-methylpentanoate), EC 4.2.1.9
   2,3-Dihydroxy-3-methylvalerate => H2O + (R)-2-Oxo-3-methylpentanoate  (cytosol)
   Genes: SGB_006__k141_38679_1 or SGB_006__k141_46471_1

19. pyruvate:pyruvate acetaldehydetransferase (decarboxylating), EC 2.2.1.6
   H+ + 2 Pyruvate => CO2 + (2S)-2-hydroxy-2-methyl-3-oxobutanoate  (cytosol)
   Genes: SGB_006__k141_16279_8 and (SGB_006__k141_17799_2 or SGB_006__k141_53500_1)

20. (R)-2,3-Dihydroxy-3-methylbutanoate:NADP+ oxidoreductase (isomerizing), EC 1.1.1.86
   NADP + (2R)-2,3-dihydroxy-3-methylbutanoate <=> H+ + NADPH + (2S)-2-hydroxy-2-methyl-3-oxobutanoate  (cytosol)
   Genes: SGB_006__k141_41887_1

21. (S)-2-Acetolactate pyruvate-lyase (carboxylating), EC 2.2.1.6
   TPP + (2S)-2-hydroxy-2-methyl-3-oxobutanoate <=> Pyruvate + 2-Hydroxyethyl-ThPP  (cytosol)
   Genes: SGB_006__k141_16279_8 and (SGB_006__k141_17799_2 or SGB_006__k141_53500_1)

22. (R)-2,3-Dihydroxy-3-methylbutanoate hydro-lyase, EC 4.2.1.9
   (2R)-2,3-dihydroxy-3-methylbutanoate => H2O + 3-Methyl-2-oxobutanoate  (cytosol)
   Genes: SGB_006__k141_38679_1 or SGB_006__k141_46471_1

Genes: SGB_006__k141_16279_8, SGB_006__k141_17799_2, SGB_006__k141_53500_1, SGB_006__k141_52449_2, SGB_006__k141_14946_10, SGB_006__k141_33522_3, SGB_006__k141_41651_2, SGB_006__k141_901_4, SGB_006__k141_12760_2, SGB_006__k141_36432_2, SGB_006__k141_54292_2, SGB_006__k141_38679_1, SGB_006__k141_46471_1, SGB_006__k141_41887_1

Subsystem: L-isoleucine biosynthesis III